AGORA2 Staphylococcus aureus M1256: Naphthalene degradation
Organism: Staphylococcus aureus M1256
3 reactions and 1 gene.

- 4-Hydroxymethylsalicylate + 2 H+ + NADH + O2 => 4-Hydroxymethylcatechol + CO2 + H2O + NAD+ in the cytosol. salicylate,NADH:oxygen oxidoreductase (EC 1.14.13.1), encoded by WWG_RS08080. MetaNetX MNXR74932.
- 2 H+ + m-Cresotic acid + NADH + O2 => 4-Methylcatechol + CO2 + H2O + NAD+ in the cytosol. salicylate,NADH:oxygen oxidoreductase (EC 1.14.13.1), encoded by WWG_RS08080. MetaNetX MNXR60327.
- 3-Methylsalicylate + 2 H+ + NADH + O2 => 3-Methylcatechol + CO2 + H2O + NAD+ in the cytosol. salicylate,NADH:oxygen oxidoreductase (EC 1.14.13.1), encoded by WWG_RS08080. MetaNetX MNXR60320.